One subsystem of GCF_001561955.1-checkpoint (canc1993/cheshire-gapfilling), a genome-scale metabolic model of an organism or community that the file does not name: 9 reactions.
The model file names no subsystems; reactions are grouped by the subsystem or pathway that their identifiers have in BiGG, VMH, KEGG or MetaCyc, so a group may be only a fragment of its pathway.

reaction | equation | compartment | EC | gene rule | PMID
FASm220 | 3 H+ + (S)-Methylmalonyl-CoA + 2 Nicotinamide adenine dinucleotide phosphate - reduced + Arachidic acid -> CO2 + Coenzyme A + H2O + 2 Nicotinamide adenine dinucleotide phosphate + Methyl behenic acid | cytosol | - | - | -
FASm240 | 3 H+ + (S)-Methylmalonyl-CoA + 2 Nicotinamide adenine dinucleotide phosphate - reduced + Methyl behenic acid -> CO2 + Coenzyme A + H2O + 2 Nicotinamide adenine dinucleotide phosphate + Dimethyl lignoceric acid | cytosol | - | - | -
FASm260 | 3 H+ + (S)-Methylmalonyl-CoA + 2 Nicotinamide adenine dinucleotide phosphate - reduced + Dimethyl lignoceric acid -> CO2 + Coenzyme A + H2O + 2 Nicotinamide adenine dinucleotide phosphate + Tri-methyl hexacosanoate | cytosol | - | - | -
FASm280 | 3 H+ + (S)-Methylmalonyl-CoA + 2 Nicotinamide adenine dinucleotide phosphate - reduced + Tri-methyl hexacosanoate -> CO2 + Coenzyme A + H2O + 2 Nicotinamide adenine dinucleotide phosphate + Tetra-methyl octacosanoate | cytosol | - | - | -
PDIMAS | 2 H+ + 2 Tetra-methyl octacosanoate + Phthiocerol A -> 2 H2O + Phthiocerol dimycocerosate A (Mtb) | cytosol | - | - | -
PREPTHS | 14 H+ + 2 Malonyl-CoA + 2 (S)-Methylmalonyl-CoA + 10 Nicotinamide adenine dinucleotide phosphate - reduced + Eicosanoyl-ACP (n-C20:0) -> 2 CO2 + 4 Coenzyme A + 5 H2O + 10 Nicotinamide adenine dinucleotide phosphate + Phthiocerol precursor bound ACP | cytosol | - | - | -
PREPHACPH | H2O + Phthiocerol precursor bound ACP -> Acyl carrier protein + H+ + Phthiocerol precursor | cytosol | - | - | -
PHTHDLS | H+ + Phthiocerol precursor -> CO2 + Phthiodolone | cytosol | - | - | -
PHTHS | S-Adenosyl-L-methionine + Nicotinamide adenine dinucleotide phosphate - reduced + Phthiodolone -> S-Adenosyl-L-homocysteine + Nicotinamide adenine dinucleotide phosphate + Phthiocerol A | cytosol | - | - | -

Subsystem: Membrane Metabolism